One subsystem of Enterobacter-Hormaechei (paromita98/RECONSTRUCTION-OF-GENOME-SCALE-METABOLIC-MODEL), a genome-scale metabolic model of Enterobacter hormaechei: 15 reactions and 3 genes.

reaction | equation | compartment | EC | gene rule | PMID
cellobiose glucohydrolase | H2O + CELB -> 2 beta-D-Glucose | cytosol | 3.2.1.21 | NZ_CP035385_1_1968035_1970356 or NZ_CP035385_1_3167167_3164984 or NZ_CP035385_1_53846_52509 | -
cellobiose glucohydrolase | H2O + CELB -> 2 D-Glucose | cytosol | 3.2.1.21 | NZ_CP035385_1_1968035_1970356 or NZ_CP035385_1_3167167_3164984 or NZ_CP035385_1_53846_52509 | -
beta-glucosidase (methyl-alpha-D-glucoside) | H2O + alpha-Methyl-D-glucoside <-> D-Glucose + Methanol | cytosol | 3.2.1.21 | NZ_CP035385_1_1968035_1970356 or NZ_CP035385_1_3167167_3164984 or NZ_CP035385_1_53846_52509 | -
beta-glucosidase | H2O + beta-Methylglucoside <-> D-Glucose + Methanol | cytosol | 3.2.1.21 | NZ_CP035385_1_1968035_1970356 or NZ_CP035385_1_3167167_3164984 or NZ_CP035385_1_53846_52509 | -
beta-D-Glucosyl-2-coumarinate glucohydrolase | H2O + beta-D-Glucosyl-2-coumarinate -> D-Glucose + 2-Coumarinate | cytosol | 3.2.1.21 | NZ_CP035385_1_1968035_1970356 or NZ_CP035385_1_3167167_3164984 or NZ_CP035385_1_53846_52509 | -
D-Glucoside glucohydrolase | H2O + D-Glucoside -> D-Glucose + ROH | cytosol | 3.2.1.21 | NZ_CP035385_1_1968035_1970356 or NZ_CP035385_1_3167167_3164984 or NZ_CP035385_1_53846_52509 | -
Cyanoglycoside glucohydrolase | H2O + Cyanoglycoside -> D-Glucose + Cyanohydrin | cytosol | 3.2.1.21 | NZ_CP035385_1_1968035_1970356 or NZ_CP035385_1_3167167_3164984 or NZ_CP035385_1_53846_52509 | -
cellobiose glucohydrolase | H2O + beta-Cellobiose -> 2 beta-D-Glucose | cytosol | 3.2.1.21 | NZ_CP035385_1_1968035_1970356 or NZ_CP035385_1_3167167_3164984 or NZ_CP035385_1_53846_52509 | -
cellobiose glucohydrolase | H2O + alpha-Cellobiose -> 2 ALPHA-D-GLUCOSE | cytosol | 3.2.1.21 | NZ_CP035385_1_1968035_1970356 or NZ_CP035385_1_3167167_3164984 or NZ_CP035385_1_53846_52509 | -
Cyanoglycoside glucohydrolase | H2O + Cyanoglycoside -> beta-D-Glucose + Cyanohydrin | cytosol | 3.2.1.21 | NZ_CP035385_1_1968035_1970356 or NZ_CP035385_1_3167167_3164984 or NZ_CP035385_1_53846_52509 | -
Cyanoglycoside glucohydrolase | H2O + Cyanoglycoside -> Cyanohydrin + ALPHA-D-GLUCOSE | cytosol | 3.2.1.21 | NZ_CP035385_1_1968035_1970356 or NZ_CP035385_1_3167167_3164984 or NZ_CP035385_1_53846_52509 | -
beta-D-Glucosyl-2-coumarinate glucohydrolase | H2O + beta-D-Glucosyl-2-coumarinate -> beta-D-Glucose + 2-Coumarinate | cytosol | 3.2.1.21 | NZ_CP035385_1_1968035_1970356 or NZ_CP035385_1_3167167_3164984 or NZ_CP035385_1_53846_52509 | -
beta-D-Glucosyl-2-coumarinate glucohydrolase | H2O + beta-D-Glucosyl-2-coumarinate -> 2-Coumarinate + ALPHA-D-GLUCOSE | cytosol | 3.2.1.21 | NZ_CP035385_1_1968035_1970356 or NZ_CP035385_1_3167167_3164984 or NZ_CP035385_1_53846_52509 | -
1,4-beta-D-Glucan glucohydrolase | H2O + Cellulose -> beta-D-Glucose | cytosol | 3.2.1.21 | NZ_CP035385_1_1968035_1970356 or NZ_CP035385_1_3167167_3164984 or NZ_CP035385_1_53846_52509 | -
Extracellular cellulose degradation | 499 H2O + Cellulose-e0 -> 500 D-Glucose | extracellular space | 3.2.1.21 | NZ_CP035385_1_1968035_1970356 or NZ_CP035385_1_3167167_3164984 or NZ_CP035385_1_53846_52509 | -

Genes: NZ_CP035385_1_1968035_1970356, NZ_CP035385_1_3167167_3164984, NZ_CP035385_1_53846_52509

Subsystem: linamarin degradation